Cardiolipin Biosynthesis CL(14:0/18:2(9Z,12Z)/16:0/18:2(9Z,12Z)) (SMP0201118, PW202811)

Organism: Homo sapiens
Category: Metabolite Pathway / Metabolic

Reactions among these elements:
1. Dihydroxyacetone phosphate + NADH => Glycerol 3-phosphate + NAD; enzyme: Glycerol-3-phosphate dehydrogenase [NAD(+)], cytoplasmic (GPD1)
2. CDP-DG(14:0/18:2(9Z,12Z)) + Glycerol 3-phosphate => PGP(14:0/18:2(9Z,12Z)) + Cytidine monophosphate; enzyme: CDP-diacylglycerol--glycerol-3-phosphate 3-phosphatidyltransferase, mitochondrial
3. Tetradecanoyl-CoA  + Glycerol 3-phosphate => Coenzyme A + LysoPA(14:0/0:0); enzyme: Glycerol-3-phosphate acyltransferase (GPAM), glycerol-3-phosphate acyltransferase
4. LysoPA(14:0/0:0) + Linoleoyl-CoA => Coenzyme A + PA(14:0/18:2(9Z,12Z)); enzyme: 1-Acyl-sn-glycerol-3-phosphate acyltransferase epsilon

Proteins:
Glycerol-3-phosphate dehydrogenase [NAD(+)], cytoplasmic (GPD1, P21695); 1-Acyl-sn-glycerol-3-phosphate acyltransferase epsilon (AGPAT5, Q9NUQ2); Phosphatidate cytidylyltransferase 2 (CDS2, O95674); CDP-diacylglycerol--glycerol-3-phosphate 3-phosphatidyltransferase, mitochondrial (PGS1, Q32NB8); Phosphatidylglycerophosphatase and protein-tyrosine phosphatase 1 (PTPMT1, Q8WUK0); Cardiolipin synthase (CRLS1, Q9UJA2); Glycerol-3-phosphate acyltransferase

Genes in the diagram:
GPAM

Metabolites:
CDP-DG(14:0/18:2(9Z,12Z)); CDP-DG(16:0/18:2(9Z,12Z)); Coenzyme A; Cytidine monophosphate; Cytidine triphosphate; Dihydroxyacetone phosphate; Glycerol 3-phosphate; Hydrogen Ion; Linoleoyl-CoA; LysoPA(14:0/0:0); NAD; NADH; PA(14:0/18:2(9Z,12Z)); PG(16:0/16:0); PGP(14:0/18:2(9Z,12Z)); Phosphate; Pyrophosphate; Tetradecanoyl-CoA ; Water

Summary:
Cardiolipin (CL) is an important component of the inner mitochondrial membrane where it constitutes about 20% of the total lipid composition. It is essential for the optimal function of numerous enzymes that are involved in mitochondrial energy metabolism (Wikipedia). Cardiolipin biosynthesis occurs mainly in the mitochondria, but there also exists an alternative synthesis route for CDP-diacylglycerol that takes place in the endoplasmic reticulum. This second route may supplement this pathway. All membrane-localized enzymes are coloured dark green in the image. First, dihydroxyacetone phosphate (or glycerone phosphate) from glycolysis is used by the cytosolic enzyme glycerol-3-phosphate dehydrogenase [NAD(+)] to synthesize sn-glycerol 3-phosphate. Second, the mitochondrial outer membrane enzyme glycerol-3-phosphate acyltransferase esterifies an acyl-group to the sn-1 position of sn-glycerol 3-phosphate to form 1-acyl-sn-glycerol 3-phosphate (lysophosphatidic acid or LPA). Third, the enzyme 1-acyl-sn-glycerol-3-phosphate acyltransferase converts LPA into phosphatidic acid (PA or 1,2-diacyl-sn-glycerol 3-phosphate) by esterifying an acyl-group to the sn-2 position of the glycerol backbone. PA is then transferred to the inner mitochondrial membrane to continue cardiolipin synthesis. Fourth, magnesium-dependent phosphatidate cytidylyltransferase catalyzes the conversion of PA into CDP-diacylglycerol. Fifth, CDP-diacylglycerol--glycerol-3-phosphate 3-phosphatidyltransferase synthesizes phosphatidylglycerophosphate (PGP). Sixth, phosphatidylglycerophosphatase and protein-tyrosine phosphatase dephosphorylates PGP to form phosphatidylglycerol (PG). Last, cardiolipin synthase catalyzes the synthesis of cardiolipin by transferring a phosphatidyl group from a second CDP-diacylglycerol to PG. It requires a divalent metal cation cofactor.

References:
PMID 16678169, PMID 21173190, PMID 22409430, PMID 18238778, PMID 16460752, PMID 24549054, PMID 7772607, PMID 14702039, PMID 17974005